A KEGG organism pathway
Organism: Chlamydia trachomatis RC-J/953 (Prokaryotes > Bacteria > Chlamydiota > Chlamydia)
Genes are placed on KEGG's reference pathway by orthology. The organism may not use every step.

Reactions:
* Dephospho-CoA => CoA. ATP + Dephospho-CoA <=> ADP + CoA (R00130, EC 2.7.1.24). Catalysed by dephospho-CoA kinase: coaE (CTRC953_02585).
* CoA + Apo-[acyl-carrier protein] => Acyl-carrier protein + Adenosine 3',5'-bisphosphate. CoA + Apo-[acyl-carrier protein] <=> Adenosine 3',5'-bisphosphate + Acyl-carrier protein (R01625, EC 2.7.8.7). Catalysed by holo-[acyl-carrier protein] synthase: acpS (CTRC953_00520).

This pathway is Pantothenate and CoA biosynthesis - Chlamydia trachomatis RC-J/953.
KEGG pathway cthj00770
Class: Metabolism > Metabolism of cofactors and vitamins
